One subsystem of PlantCoreMetabolism v2.0.0 (cropsinsilico/tissue-specific-FBA-models), a genome-scale metabolic model of an organism or community that the file does not name: 6 reactions.

- 2-KETOGLUTARATE + L-Leucine ⇌ L-Glutamate + 2K-4CH3-PENTANOATE in the mitochondrion. BRANCHED-CHAINAMINOTRANSFERLEU-RXN:Branched-chain amino acid aminotransferase (EC 2.6.1.42), no gene assigned.
- CO-A + NAD + 2K-4CH3-PENTANOATE → CARBON-DIOXIDE + NADH + ISOVALERYL-COA in the mitochondrion. 2KETO-4METHYL-PENTANOATE-DEHYDROG-RXN:NIL, no gene assigned.
- L-Leucine + 2-KETOGLUTARATE ⇌ 2K-4CH3-PENTANOATE + L-Glutamate in the plastid. BRANCHED-CHAINAMINOTRANSFERLEU-RXN:Branched-chain amino acid aminotransferase (EC 2.6.1.42), no gene assigned.
- 0.1 aATP + 3-METHYL-CROTONYL-COA + H2CO3 + 0.9 ATP → 0.9 H+ + TRANS-3-METHYL-GLUTACONYL-COA + 0.2 aADP + 0.8 ADP + Pi in the mitochondrion. METHYLCROTONYL-COA-CARBOXYLASE-RXN:Methylcrotonyl-CoA carboxylase (EC 6.4.1.4), no gene assigned.
- H2O + TRANS-3-METHYL-GLUTACONYL-COA → 3-HYDROXY-3-METHYL-GLUTARYL-COA in the mitochondrion. METHYLGLUTACONYL-COA-HYDRATASE-RXN:Methylglutaconyl-CoA hydratase (EC 4.2.1.18), no gene assigned.
- 3-HYDROXY-3-METHYL-GLUTARYL-COA → 3-KETOBUTYRATE + ACETYL-COA in the mitochondrion. HYDROXYMETHYLGLUTARYL-COA-LYASE-RXN:Hydroxymethylglutaryl-CoA lyase (EC 4.1.3.4), no gene assigned.

Subsystem: leucinedegradationI